One subsystem of AGORA2 Enterococcus faecium LCT EF90, a genome-scale metabolic model of Enterococcus faecium LCT EF90, version 2.01: 11 reactions and 17 genes.

reaction | equation | compartment | EC | gene rule | PMID
Amide hydrolase | Amide + H2O <-> R total + Ammonium | cytosol | - | W75_RS0101915 or (W75_RS0100970 or WP_002287105.1) | -
D-Glyceraldehyde 3-phosphate phosphatase | L-arginine + Glyceraldehyde 3-phosphate <-> H+ + L-N2-(2-Carboxyethyl)arginine + phosphate | cytosol | - | WP_002308580.1 or WP_002335509.1 or W75_RS0101825 or W75_RS0112825 | -
Carboxylic Acid Dissociation | CO2 + H2O <-> H+ + Bicarbonate | cytosol | 4.2.1.1 | WP_002335704.1 | -
alcohol:NAD+ oxidoreductase | 2-Hydroxymethylnaphthalene + NAD+ <-> 2-Naphthaldehyde + H+ + NADH | cytosol | - | WP_002293412.1 or WP_002292500.1 or W75_RS13915 or W75_RS0104625 | -
alcohol:NAD+ oxidoreductase | 1-Hydroxymethylnaphthalene + NAD+ <-> 1-Naphthaldehyde + H+ + NADH | cytosol | - | W75_RS0104625 or W75_RS13915 or WP_002292500.1 or WP_002293412.1 | -
primary_alcohol:NAD+ oxidoreductase | Primary alcohol + NAD+ <-> Aldehyde + H+ + NADH | cytosol | - | W75_RS13915 or W75_RS0104625 or WP_002293412.1 or WP_002292500.1 | -
[Acetyl-CoA carboxylase] phosphate phosphohydrolase | [Acetyl-CoA carboxylase] phosphate + H2O <-> [Acetyl-CoA carboxylase] + H+ + phosphate | cytosol | - | WP_002290531.1 | -
Peroxidase (Multiple Substrates) | Hydrogen peroxide + methanol -> formaldehyde + 2 H2O | cytosol | 1.11.1.21, 1.11.1.6, 1.11.1.7 | W75_RS0103100 | -
Secondary_alcohol:NAD+ oxidoreductase | Secondary alcohol + NAD+ <-> H+ + Ketone + NADH | cytosol | - | WP_002293412.1 or WP_002292500.1 or W75_RS13915 or W75_RS0104625 | -
CTP:D-Tagatose 6-Phosphate 1-Phosphotransferase | D-tagatofuranose 6-phosphate(2-) + CTP <-> D-tagatofuranose 1,6-bisphosphate(4-) + CDP + H+ | cytosol | - | W75_RS0102655 or W75_RS0104515 or W75_RS0103365 | -
ITP:D-Tagatose 6-Phosphate 1-Phosphotransferase | D-tagatofuranose 6-phosphate(2-) + ITP(3-) <-> D-tagatofuranose 1,6-bisphosphate(4-) + H+ + IDP(3-) | cytosol | - | W75_RS0104515 or W75_RS0102655 or W75_RS0103365 | -

Genes: W75_RS0101915, W75_RS0100970, WP_002287105.1, WP_002308580.1, WP_002335509.1, W75_RS0101825, W75_RS0112825, WP_002335704.1, WP_002293412.1, WP_002292500.1, W75_RS13915, W75_RS0104625, WP_002290531.1, W75_RS0103100, W75_RS0102655, W75_RS0104515, W75_RS0103365

Subsystem: Miscellaneous